CLasIshi_M15 (cristalzucsd/Liberibacter): Intracellular demand
Organism: an organism or community that the file does not name
12 reactions.

Boundary reactions, unknownCompartment1, leaves the system: Aminoacetaldehyde; C10:0-Medium-chain length Polyhydroxyalkanoate.; C12:0-Medium-chain length Polyhydroxyalkanoate.; C12:1-Medium-chain length Polyhydroxyalkanoate.; C14:0-Medium-chain length Polyhydroxyalkanoate.; C14:1-Medium-chain length Polyhydroxyalkanoate.; C6:0-Medium-chain length Polyhydroxyalkanoate; C8:0-Medium-chain length Polyhydroxyalkanoate.; 5'-Deoxyadenosine; Formaldehyde; Medium-chain length Polyhydroxyalkanoate (Total); Pentanal.